Pathway: Bacterial chemotaxis - Burkholderia multivorans ATCC 17616 (JGI)
KEGG pathway bmu02030
Organism: Burkholderia multivorans ATCC 17616 (JGI) (Prokaryotes > Bacteria > Betaproteobacteria > Burkholderia)
The steps and any description are KEGG's general ones. This genome's genes are matched to them by orthology.
Class: Cellular Processes > Cell motility

[Interactions and regulation (reference wiring, genes placed by orthology)]
- Bmul_0165 [cheA]/Bmul_4510 [cheA] activates Bmul_0171 [cheY]/Bmul_4506 [cheY]/Bmul_0164 [cheY] and Bmul_3192 [cheB] group (Bmul_3192 [cheB], Bmul_0170 [cheB], Bmul_4696 [cheBR], Bmul_3193 [cheBR]) by phosphorylation.
- Bmul_3192 [cheB] group activates and inhibits Bmul_3780 [mcp] group (Bmul_3780 [mcp], Bmul_4309 [mcp], Bmul_0469 [mcp], Bmul_1870 [mcp], Bmul_4779 [mcp], Bmul_4997 [mcp], Bmul_4247 [mcp], Bmul_4184 [mcp], Bmul_0167 [tsr], Bmul_3293 [tsr], Bmul_6092 [tsr], Bmul_4025 [tsr], Bmul_1626 [tsr]) and Bmul_3362 [aer] by demethylation.
- Bmul_3362 [aer] activates the complex of Bmul_0166 [cheW] + Bmul_0165 [cheA]/Bmul_4510 [cheA].
- Bmul_3780 [mcp] group activates the complex of Bmul_0166 [cheW] + Bmul_0165 [cheA]/Bmul_4510 [cheA].
- Bmul_0171 [cheY]/Bmul_4506 [cheY]/Bmul_0164 [cheY] acts indirectly on the complex of Bmul_0042 [fliN] + Bmul_0043 [fliM] + Bmul_3062 [fliG].
- Bmul_0171 [cheY]/Bmul_4506 [cheY]/Bmul_0164 [cheY] dissociates from Bmul_3169 [cheC].
- Bmul_3169 [cheC] binds Bmul_0169 [cheD].
- Bmul_0169 [cheD] activates Bmul_3780 [mcp] group and Bmul_3362 [aer].
- The complex of Bmul_0042 [fliN] + Bmul_0043 [fliM] + Bmul_3062 [fliG] acts indirectly on the complex of Bmul_4999 [motA]/Bmul_0162 [motA] + Bmul_0163 [motB]/Bmul_4998 [motB].
- Bmul_0168 [cheR]/Bmul_4696 [cheBR]/Bmul_3193 [cheBR] activates and inhibits Bmul_3780 [mcp] group and Bmul_3362 [aer] by methylation.
- Bmul_0172 [cheZ] inhibits Bmul_0171 [cheY]/Bmul_4506 [cheY]/Bmul_0164 [cheY] by dephosphorylation.
- Bmul_0042 [fliN] inhibits Bmul_0171 [cheY]/Bmul_4506 [cheY]/Bmul_0164 [cheY] by dephosphorylation.
- D-Ribose activates Bmul_1713 [rbsB] group (Bmul_1713 [rbsB], Bmul_3601 [rbsB], Bmul_3783 [rbsB], Bmul_1631 [rbsB]).
- Dipeptide activates Bmul_3040 [dppA]/Bmul_0381 [dppA]/Bmul_4568 [dppA].
- Serine activates Bmul_0167 [tsr] group (Bmul_0167 [tsr], Bmul_3293 [tsr], Bmul_6092 [tsr], Bmul_4025 [tsr], Bmul_1626 [tsr]).
- Bmul_0167 [tsr] group activates the complex of Bmul_0166 [cheW] + Bmul_0165 [cheA]/Bmul_4510 [cheA].

[Genes]
- Bmul_3780: methyl-accepting chemotaxis sensory transducer [K03406]
- Bmul_4309: methyl-accepting chemotaxis sensory transducer [K03406]
- Bmul_0469: methyl-accepting chemotaxis sensory transducer [K03406]
- Bmul_1870: methyl-accepting chemotaxis sensory transducer [K03406]
- Bmul_4779: methyl-accepting chemotaxis sensory transducer [K03406]
- Bmul_4997: methyl-accepting chemotaxis sensory transducer [K03406]
- Bmul_4247: methyl-accepting chemotaxis sensory transducer with Cache sensor [K03406]
- Bmul_4184: methyl-accepting chemotaxis sensory transducer [K03406]
- Bmul_0167: methyl-accepting chemotaxis sensory transducer [K05874]
- Bmul_3293: methyl-accepting chemotaxis sensory transducer [K05874]
- Bmul_6092: methyl-accepting chemotaxis sensory transducer [K05874]
- Bmul_4025: methyl-accepting chemotaxis sensory transducer [K05874]
- Bmul_1626: methyl-accepting chemotaxis sensory transducer [K05874]
- Bmul_3362: methyl-accepting chemotaxis sensory transducer with Pas/Pac sensor [K03776]
- Bmul_1713: periplasmic binding protein/LacI transcriptional regulator [K10439]
- Bmul_3601: periplasmic binding protein/LacI transcriptional regulator [K10439]
- Bmul_3783: periplasmic binding protein/LacI transcriptional regulator [K10439]
- Bmul_1631: periplasmic binding protein/LacI transcriptional regulator [K10439]
- Bmul_3040: extracellular solute-binding protein family 5 [K12368]
- Bmul_0381: extracellular solute-binding protein family 5 [K12368]
- Bmul_4568: extracellular solute-binding protein family 5 [K12368]
- Bmul_0165: CheA signal transduction histidine kinase [K03407; EC 2.7.13.3]
- Bmul_4510: putative CheA signal transduction histidine kinase [K03407; EC 2.7.13.3]
- Bmul_0166: CheW protein [K03408]
- Bmul_0171: response regulator receiver protein [K03413]
- Bmul_4506: response regulator receiver protein [K03413]
- Bmul_0164: response regulator receiver protein [K03413]
- Bmul_3169: CheC, inhibitor of MCP methylation [K03410]
- Bmul_0172: chemotaxis phosphatase, CheZ [K03414]
- Bmul_3192: CheB methylesterase [K03412; EC 3.1.1.61, 3.5.1.44]
- Bmul_0170: response regulator receiver modulated CheB methylesterase [K03412; EC 3.1.1.61, 3.5.1.44]
- Bmul_4696: signal transduction histidine kinase with CheB and CheR activity [K13924; EC 2.1.1.80, 3.1.1.61]
- Bmul_3193: signal transduction histidine kinase with CheB and CheR activity [K13924; EC 2.1.1.80, 3.1.1.61]
- Bmul_0169: CheD [K03411; EC 3.5.1.44]
- Bmul_0168: MCP methyltransferase, CheR-type [K00575; EC 2.1.1.80]
- Bmul_3062: flagellar motor switch protein FliG [K02410]
- Bmul_0043: flagellar motor switch protein FliM [K02416]
- Bmul_0042: flagellar motor switch protein FliN [K02417]
- Bmul_4999: MotA/TolQ/ExbB proton channel [K02556]
- Bmul_0162: flagellar motor component-like protein [K02556]
- Bmul_0163: OmpA/MotB domain protein [K02557]
- Bmul_4998: OmpA/MotB domain protein [K02557]
